Anabaena_sp__90_net_KBase_model (jackmeersman/ComputationalBiologyResearch): Reactions with no subsystem (part 2 of 3)
Organism: Anabaena sp. 90
362 reactions and 308 genes.

118. 15-methyl-3-hydroxy-hexa-decanoyl-ACP hydro-lyase (rxn05406_c0), EC 4.2.1.0
   15-methyl-3-hydroxy-hexa-decanoyl-ACP -> 15-methyl-trans-hexa-dec-2-enoyl-ACP + H2O  (cytosol_0)
   Genes: unknown gene

119. 15-methyl-trans-hexa-dec-2-enoyl-ACP:NAD+ oxidoreductase (A-specific) (rxn05444_c0), EC 1.3.1.0
   NADH + H+ + 15-methyl-trans-hexa-dec-2-enoyl-ACP -> NAD + 15-methyl-hexa-decanoyl-ACP  (cytosol_0)
   Genes: kb|g.26751.CDS.2395

120. Lysophospholipase L1 (2-acylglycerophosphotidate, n-C12:0) (periplasm) (rxn08796_c0), EC 3.1.1.5
   H2O + 1-dodecanoyl-sn-glycerol 3-phosphate <-> H+ + Glycerol-3-phosphate + ddca  (cytosol_0)
   Genes: kb|g.26751.CDS.1407

121. Lysophospholipase L2 (2-acylglycerophosphotidate, n-C12:0) (rxn08817_c0), EC 3.1.1.5
   H2O + 2-dodecanoyl-sn-glycerol 3-phosphate <-> 2 H+ + Glycerol-3-phosphate + ddca  (cytosol_0)
   Genes: kb|g.26751.CDS.1407

122. Lysophospholipase L2 (2-acylglycerophosphotidate, n-C18:1) (rxn08823_c0), EC 3.1.1.5
   H2O + 2-octadec-11-enoyl-sn-glycerol 3-phosphate <-> 2 H+ + Glycerol-3-phosphate + octadecenoate  (cytosol_0)
   Genes: kb|g.26751.CDS.1407

123. Lysophospholipase L1 (2-acylglycerophosphotidate, n-C18:1) (periplasm) (rxn08802_c0), EC 3.1.1.5
   H2O + 1-octadec-11-enoyl-sn-glycerol 3-phosphate <-> 2 H+ + Glycerol-3-phosphate + octadecenoate  (cytosol_0)
   Genes: kb|g.26751.CDS.1407

124. Lysophospholipase L1 (2-acylglycerophosphotidate, n-C16:0) (periplasm) (rxn08799_c0), EC 3.1.1.5
   H2O + 1-hexadecanoyl-sn-glycerol 3-phosphate <-> 2 H+ + Glycerol-3-phosphate + Palmitate  (cytosol_0)
   Genes: kb|g.26751.CDS.1407

125. glycerol-3-phosphate acyltransferase (C18:0) (rxn08551_c0), EC 2.3.1.15
   H+ + Glycerol-3-phosphate + Octadecanoyl-ACP -> ACP + 1-octadecanoyl-sn-glycerol 3-phosphate  (cytosol_0)
   Genes: (kb|g.26751.CDS.975) and (kb|g.26751.CDS.290)

126. Lysophospholipase L1 (2-acylglycerophosphotidate, n-C18:0) (periplasm) (rxn08801_c0), EC 3.1.1.5
   H2O + 1-octadecanoyl-sn-glycerol 3-phosphate <-> H+ + Glycerol-3-phosphate + ocdca  (cytosol_0)
   Genes: kb|g.26751.CDS.1407

127. Phosphatidylglycerol synthase (n-C16:0) (rxn09111_c0), EC 2.7.8.5
   Glycerol-3-phosphate + CDP-1,2-dihexadecanoylglycerol <-> CMP + Phosphatidylglycerophosphate dihexadecanoyl  (cytosol_0)
   Genes: kb|g.26751.CDS.3796

128. Phosphatidylglycerol synthase (n-C18:1) (rxn09114_c0), EC 2.7.8.5
   Glycerol-3-phosphate + CDP-1,2-dioctadec-11-enoylglycerol <-> CMP + Phosphatidylglycerophosphate dioctadec-11-enoyl  (cytosol_0)
   Genes: kb|g.26751.CDS.3796

129. Lysophospholipase L2 (2-acylglycerophosphotidate, n-C18:0) (rxn08822_c0), EC 3.1.1.5
   H2O + 2-octadecanoyl-sn-glycerol 3-phosphate <-> 2 H+ + Glycerol-3-phosphate + ocdca  (cytosol_0)
   Genes: kb|g.26751.CDS.1407

130. Lysophospholipase L2 (2-acylglycerophosphotidate, n-C16:1) (rxn08821_c0), EC 3.1.1.5
   H2O + 2-hexadec-9-enoyl-sn-glycerol 3-phosphate <-> 2 H+ + Glycerol-3-phosphate + hexadecenoate  (cytosol_0)
   Genes: kb|g.26751.CDS.1407

131. Lysophospholipase L2 (2-acylglycerophosphotidate, n-C16:0) (rxn08820_c0), EC 3.1.1.5
   H2O + 2-hexadecanoyl-sn-glycerol 3-phosphate <-> 2 H+ + Glycerol-3-phosphate + Palmitate  (cytosol_0)
   Genes: kb|g.26751.CDS.1407

132. glycerol-3-phosphate acyltransferase (C14:0) (rxn08547_c0), EC 2.3.1.15
   Glycerol-3-phosphate + Myristoyl-ACP -> ACP + 1-tetradecanoyl-sn-glycerol 3-phosphate  (cytosol_0)
   Genes: (kb|g.26751.CDS.975) and (kb|g.26751.CDS.290)

133. myristoyl-1-acylglycerol-3-phosphate O-acyltransferase (rxn10212_c0), EC 2.3.1.51
   H+ + Myristoyl-CoA + 1-tetradecanoyl-sn-glycerol 3-phosphate -> CoA + 1,2-ditetradecanoyl-sn-glycerol 3-phosphate  (cytosol_0)
   Genes: kb|g.26751.CDS.581 or kb|g.26751.CDS.1421 or kb|g.26751.CDS.836

134. CDP-diacylglycerol synthetase (n-C14:0) (rxn08307_c0), EC 2.7.7.41
   CTP + 1,2-ditetradecanoyl-sn-glycerol 3-phosphate <-> PPi + H+ + CDP-1,2-ditetradecanoylglycerol  (cytosol_0)
   Genes: kb|g.26751.CDS.4610

135. Phosphatidylglycerol synthase (n-C14:0) (rxn09109_c0), EC 2.7.8.5
   Glycerol-3-phosphate + CDP-1,2-ditetradecanoylglycerol <-> CMP + Phosphatidylglycerophosphate ditetradecanoyl  (cytosol_0)
   Genes: kb|g.26751.CDS.3796

136. diacylglycerol kinase (n-C14:0) (rxn08295_c0), EC 2.7.1.107
   ATP + 1,2-Diacyl-sn-glycerol ditetradecanoyl <-> ADP + 1,2-ditetradecanoyl-sn-glycerol 3-phosphate  (cytosol_0)
   Genes: kb|g.26751.CDS.1508

137. Lysophospholipase L1 (2-acylglycerophosphotidate, n-C14:0) (periplasm) (rxn08797_c0), EC 3.1.1.5
   H2O + 1-tetradecanoyl-sn-glycerol 3-phosphate <-> H+ + Glycerol-3-phosphate + Myristic acid  (cytosol_0)
   Genes: kb|g.26751.CDS.1407

138. glycerol-3-phosphate acyltransferase (C18:1) (rxn08552_c0), EC 2.3.1.15
   2 H+ + Glycerol-3-phosphate + Octadecenoyl-ACP -> ACP + 1-octadec-11-enoyl-sn-glycerol 3-phosphate  (cytosol_0)
   Genes: (kb|g.26751.CDS.290) and (kb|g.26751.CDS.975)

139. 1-octadec-7-enoyl-sn-glycerol 3-phosphate O-acyltransferase (n-C18:1) (rxn08089_c0), EC 2.3.1.51
   H+ + Octadecenoyl-ACP + 1-octadec-11-enoyl-sn-glycerol 3-phosphate -> ACP + 1,2-dioctadec-11-enoyl-sn-glycerol 3-phosphate  (cytosol_0)
   Genes: kb|g.26751.CDS.836 or kb|g.26751.CDS.581 or kb|g.26751.CDS.1421

140. diacylglycerol kinase (n-C18:1) (rxn08300_c0), EC 2.7.1.107
   ATP + 1,2-Diacyl-sn-glycerol dioctadec-11-enoyl <-> ADP + 1,2-dioctadec-11-enoyl-sn-glycerol 3-phosphate  (cytosol_0)
   Genes: kb|g.26751.CDS.1508

141. CDP-diacylglycerol synthetase (n-C18:1) (rxn08312_c0), EC 2.7.7.41
   CTP + 1,2-dioctadec-11-enoyl-sn-glycerol 3-phosphate <-> PPi + H+ + CDP-1,2-dioctadec-11-enoylglycerol  (cytosol_0)
   Genes: kb|g.26751.CDS.4610

142. Phosphatidylglycerol synthase (n-C14:1) (rxn09110_c0), EC 2.7.8.5
   Glycerol-3-phosphate + CDP-1,2-ditetradec-7-enoylglycerol <-> CMP + Phosphatidylglycerophosphate ditetradec-7-enoyl  (cytosol_0)
   Genes: kb|g.26751.CDS.3796

143. Lysophospholipase L2 (2-acylglycerophosphotidate, n-C14:0) (rxn08818_c0), EC 3.1.1.5
   H2O + 2-tetradecanoyl-sn-glycerol 3-phosphate <-> 2 H+ + Glycerol-3-phosphate + Myristic acid  (cytosol_0)
   Genes: kb|g.26751.CDS.1407

144. glycerol-3-phosphate acyltransferase (C14:1) (rxn08548_c0), EC 2.3.1.15
   2 H+ + Glycerol-3-phosphate + Tetradecenoyl-ACP -> ACP + 1-tetradec-7-enoyl-sn-glycerol 3-phosphate  (cytosol_0)
   Genes: (kb|g.26751.CDS.975) and (kb|g.26751.CDS.290)

145. Lysophospholipase L1 (2-acylglycerophosphotidate, n-C14:1) (periplasm) (rxn08798_c0), EC 3.1.1.5
   H2O + 1-tetradec-7-enoyl-sn-glycerol 3-phosphate -> 2 H+ + Glycerol-3-phosphate + tetradecenoate  (cytosol_0)
   Genes: kb|g.26751.CDS.1407

146. glycerol 3 phosphate acyl coa acyltransferase 16 0 (rxn10202_c0), EC 2.3.1.15
   H+ + Glycerol-3-phosphate + Palmitoyl-CoA -> CoA + 1-hexadecanoyl-sn-glycerol 3-phosphate  (cytosol_0)
   Genes: (kb|g.26751.CDS.290) and (kb|g.26751.CDS.975)

147. 1-hexadecanoyl-sn-glycerol 3-phosphate O-acyltransferase (n-C16:0) (rxn08086_c0), EC 2.3.1.51
   H+ + Palmitoyl-ACP + 1-hexadecanoyl-sn-glycerol 3-phosphate -> ACP + 1,2-dihexadecanoyl-sn-glycerol 3-phosphate  (cytosol_0)
   Genes: kb|g.26751.CDS.581 or kb|g.26751.CDS.1421 or kb|g.26751.CDS.836

148. diacylglycerol kinase (n-C16:0) (rxn08297_c0), EC 2.7.1.107
   ATP + 1,2-Diacyl-sn-glycerol dihexadecanoyl <-> ADP + 1,2-dihexadecanoyl-sn-glycerol 3-phosphate  (cytosol_0)
   Genes: kb|g.26751.CDS.1508

149. CDP-diacylglycerol synthetase (n-C16:0) (rxn08309_c0), EC 2.7.7.41
   CTP + 1,2-dihexadecanoyl-sn-glycerol 3-phosphate <-> PPi + H+ + CDP-1,2-dihexadecanoylglycerol  (cytosol_0)
   Genes: kb|g.26751.CDS.4610

150. palmitoyl-1-acylglycerol-3-phosphate O-acyltransferase (rxn10211_c0), EC 2.3.1.51
   Palmitoyl-CoA + 1-hexadecanoyl-sn-glycerol 3-phosphate -> CoA + 1,2-dihexadecanoyl-sn-glycerol 3-phosphate  (cytosol_0)
   Genes: kb|g.26751.CDS.836 or kb|g.26751.CDS.581 or kb|g.26751.CDS.1421

151. glycerol-3-phosphate acyltransferase (C16:1) (rxn08550_c0), EC 2.3.1.15
   2 H+ + Glycerol-3-phosphate + Hexadecenoyl-ACP -> ACP + 1-hexadec-9-enoyl-sn-glycerol 3-phosphate  (cytosol_0)
   Genes: (kb|g.26751.CDS.290) and (kb|g.26751.CDS.975)

152. 1-hexadec-7-enoyl-sn-glycerol 3-phosphate O-acyltransferase (n-C16:1) (rxn08087_c0), EC 2.3.1.51
   H+ + Hexadecenoyl-ACP + 1-hexadec-9-enoyl-sn-glycerol 3-phosphate -> ACP + 1,2-dihexadec-9-enoyl-sn-glycerol 3-phosphate  (cytosol_0)
   Genes: kb|g.26751.CDS.836 or kb|g.26751.CDS.1421 or kb|g.26751.CDS.581

153. CDP-diacylglycerol synthetase (n-C16:1) (rxn08310_c0), EC 2.7.7.41
   CTP + 1,2-dihexadec-9-enoyl-sn-glycerol 3-phosphate <-> PPi + H+ + CDP-1,2-dihexadec-9-enoylglycerol  (cytosol_0)
   Genes: kb|g.26751.CDS.4610

154. Phosphatidylglycerol synthase (n-C16:1) (rxn09112_c0), EC 2.7.8.5
   Glycerol-3-phosphate + CDP-1,2-dihexadec-9-enoylglycerol <-> CMP + Phosphatidylglycerophosphate dihexadec-9-enoyl  (cytosol_0)
   Genes: kb|g.26751.CDS.3796

155. diacylglycerol kinase (n-C16:1) (rxn08298_c0), EC 2.7.1.107
   ATP + 1,2-Diacyl-sn-glycerol dihexadec-9-enoyl <-> ADP + 1,2-dihexadec-9-enoyl-sn-glycerol 3-phosphate  (cytosol_0)
   Genes: kb|g.26751.CDS.1508

156. Lysophospholipase L1 (2-acylglycerophosphotidate, n-C16:1) (periplasm) (rxn08800_c0), EC 3.1.1.5
   H2O + 1-hexadec-9-enoyl-sn-glycerol 3-phosphate <-> 2 H+ + Glycerol-3-phosphate + hexadecenoate  (cytosol_0)
   Genes: kb|g.26751.CDS.1407

157. glycerol-3-phosphate acyltransferase (C16:0) (rxn08549_c0), EC 2.3.1.15
   2 H+ + Glycerol-3-phosphate + Palmitoyl-ACP -> ACP + 1-hexadecanoyl-sn-glycerol 3-phosphate  (cytosol_0)
   Genes: (kb|g.26751.CDS.290) and (kb|g.26751.CDS.975)

158. Phosphatidylglycerol synthase (n-C12:0) (rxn09108_c0), EC 2.7.8.5
   Glycerol-3-phosphate + CDP-1,2-didodecanoylglycerol <-> CMP + Phosphatidylglycerophosphate didodecanoyl  (cytosol_0)
   Genes: kb|g.26751.CDS.3796

159. Lysophospholipase L1 (2-acylglycerophosphoethanolamine, n-C16:1) (periplasm) (rxn08807_c0), EC 3.1.1.5
   H2O + 1-Acyl-sn-glycero-3-phosphoethanolamine hexadec-9-enoyl <-> H+ + Glycerophosphoethanolamine + hexadecenoate  (cytosol_0)
   Genes: kb|g.26751.CDS.1407

160. Lysophospholipase L2 (2-acylglycerophosphoethanolamine, n-C12:0) (rxn08838_c0), EC 3.1.1.5
   H2O + 2-Acyl-sn-glycero-3-phosphoethanolamine dodecanoyl <-> H+ + Glycerophosphoethanolamine + ddca  (cytosol_0)
   Genes: kb|g.26751.CDS.1407

161. Lysophospholipase L1 (2-acylglycerophosphoethanolamine, n-C18:1) (periplasm) (rxn08809_c0), EC 3.1.1.5
   H2O + L-2-Lysophosphatidylethanolamine <-> H+ + Glycerophosphoethanolamine + octadecenoate  (cytosol_0)
   Genes: kb|g.26751.CDS.1407

162. Lysophospholipase L2 (2-acylglycerophosphoethanolamine, n-C16:0) (rxn08841_c0), EC 3.1.1.5
   H2O + 2-Acyl-sn-glycero-3-phosphoethanolamine (n-C16:0) <-> H+ + Palmitate + Glycerophosphoethanolamine  (cytosol_0)
   Genes: kb|g.26751.CDS.1407

163. Lysophospholipase L1 (2-acylglycerophosphoglycerol, n-C16:0) (periplasm) (rxn08813_c0), EC 3.1.1.5
   H2O + 1-Acyl-sn-glycero-3-phosphoglycerol hexadecanoyl <-> H+ + Palmitate + Glycerophosphoglycerol  (cytosol_0)
   Genes: kb|g.26751.CDS.1407

164. Lysophospholipase L2 (2-acylglycerophosphoglycerol, n-C16:0) (rxn08848_c0), EC 3.1.1.5
   H2O + 2-Acyl-sn-glycero-3-phosphoglycerol hexadecanoyl <-> H+ + Palmitate + Glycerophosphoglycerol  (cytosol_0)
   Genes: kb|g.26751.CDS.1407

165. Lysophospholipase L1 (2-acylglycerophosphoethanolamine, n-C16:0) (periplasm) (rxn08806_c0), EC 3.1.1.5
   H2O + 1-Acyl-sn-glycero-3-phosphoethanolamine hexadecanoyl <-> H+ + Palmitate + Glycerophosphoethanolamine  (cytosol_0)
   Genes: kb|g.26751.CDS.1407

166. Lysophospholipase L2 (2-acylglycerophosphoethanolamine, n-C18:1) (rxn08844_c0), EC 3.1.1.5
   H2O + 2-Acyl-sn-glycero-3-phosphoethanolamine octadec-11-enoyl <-> H+ + Glycerophosphoethanolamine + octadecenoate  (cytosol_0)
   Genes: kb|g.26751.CDS.1407

167. Lysophospholipase L2 (2-acylglycerophosphoethanolamine, n-C14:0) (rxn08839_c0), EC 3.1.1.5
   H2O + 2-Acyl-sn-glycero-3-phosphoethanolamine tetradecanoyl <-> H+ + Glycerophosphoethanolamine + Myristic acid  (cytosol_0)
   Genes: kb|g.26751.CDS.1407

168. Lysophospholipase L2 (2-acylglycerophosphoethanolamine, n-C18:0) (rxn08843_c0), EC 3.1.1.5
   H2O + 2-Acyl-sn-glycero-3-phosphoethanolamine (n-C18:0) <-> H+ + Glycerophosphoethanolamine + ocdca  (cytosol_0)
   Genes: kb|g.26751.CDS.1407

169. Lysophospholipase L1 (2-acylglycerophosphoethanolamine, n-C14:0) (periplasm) (rxn08804_c0), EC 3.1.1.5
   H2O + 1-Acyl-sn-glycero-3-phosphoethanolamine tetradecanoyl <-> H+ + Glycerophosphoethanolamine + Myristic acid  (cytosol_0)
   Genes: kb|g.26751.CDS.1407

170. Lysophospholipase L1 (2-acylglycerophosphoethanolamine, n-C12:0) (periplasm) (rxn08803_c0), EC 3.1.1.5
   H2O + 1-Acyl-sn-glycero-3-phosphoethanolamine dodecanoyl <-> H+ + Glycerophosphoethanolamine + ddca  (cytosol_0)
   Genes: kb|g.26751.CDS.1407

171. Lysophospholipase L1 (2-acylglycerophosphoethanolamine, n-C14:1) (periplasm) (rxn08805_c0), EC 3.1.1.5
   H2O + 1-Acyl-sn-glycero-3-phosphoethanolamine tetradec-7-enoyl <-> H+ + Glycerophosphoethanolamine + tetradecenoate  (cytosol_0)
   Genes: kb|g.26751.CDS.1407

172. Lysophospholipase L2 (2-acylglycerophosphoethanolamine, n-C16:1) (rxn08842_c0), EC 3.1.1.5
   H2O + 2-Acyl-sn-glycero-3-phosphoethanolamine hexadec-9-enoyl <-> H+ + Glycerophosphoethanolamine + hexadecenoate  (cytosol_0)
   Genes: kb|g.26751.CDS.1407

173. Lysophospholipase L1 (2-acylglycerophosphoglycerol, n-C16:1) (periplasm) (rxn08814_c0), EC 3.1.1.5
   H2O + 1-Acyl-sn-glycero-3-phosphoglycerol hexadec-9-enoyl <-> H+ + Glycerophosphoglycerol + hexadecenoate  (cytosol_0)
   Genes: kb|g.26751.CDS.1407

174. Glycerophosphodiester phosphodiesterase (Glycerophosphoglycerol) (rxn08669_c0), EC 3.1.4.46
   H2O + Glycerophosphoglycerol -> H+ + Glycerol-3-phosphate + Glycerol  (cytosol_0)
   Genes: kb|g.26751.CDS.2693 or kb|g.26751.CDS.3101

175. Lysophospholipase L2 (2-acylglycerophosphoglycerol, n-C12:0) (rxn08845_c0), EC 3.1.1.5
   H2O + 2-Acyl-sn-glycero-3-phosphoglycerol dodecanoyl <-> H+ + ddca + Glycerophosphoglycerol  (cytosol_0)
   Genes: kb|g.26751.CDS.1407

176. Lysophospholipase L1 (2-acylglycerophosphoglycerol, n-C12:0) (periplasm) (rxn08810_c0), EC 3.1.1.5
   H2O + 1-Acyl-sn-glycero-3-phosphoglycerol dodecanoyl <-> H+ + ddca + Glycerophosphoglycerol  (cytosol_0)
   Genes: kb|g.26751.CDS.1407

177. Lysophospholipase L1 (2-acylglycerophosphoglycerol, n-C18:0) (periplasm) (rxn08815_c0), EC 3.1.1.5
   H2O + 1-Acyl-sn-glycero-3-phosphoglycerol octadecanoyl <-> H+ + ocdca + Glycerophosphoglycerol  (cytosol_0)
   Genes: kb|g.26751.CDS.1407

178. Lysophospholipase L2 (2-acylglycerophosphoglycerol, n-C18:0) (rxn08850_c0), EC 3.1.1.5
   H2O + 2-Acyl-sn-glycero-3-phosphoglycerol octadecanoyl <-> H+ + ocdca + Glycerophosphoglycerol  (cytosol_0)
   Genes: kb|g.26751.CDS.1407

179. Lysophospholipase L1 (2-acylglycerophosphoglycerol, n-C14:1) (periplasm) (rxn08812_c0), EC 3.1.1.5
   H2O + 1-Acyl-sn-glycero-3-phosphoglycerol tetradec-7-enoyl <-> H+ + Glycerophosphoglycerol + tetradecenoate  (cytosol_0)
   Genes: kb|g.26751.CDS.1407

180. Lysophospholipase L2 (2-acylglycerophosphoglycerol, n-C14:0) (rxn08846_c0), EC 3.1.1.5
   H2O + 2-Acyl-sn-glycero-3-phosphoglycerol tetradecanoyl <-> H+ + Glycerophosphoglycerol + Myristic acid  (cytosol_0)
   Genes: kb|g.26751.CDS.1407

181. Lysophospholipase L2 (2-acylglycerophosphoglycerol, n-C18:1) (rxn08851_c0), EC 3.1.1.5
   H2O + 2-Acyl-sn-glycero-3-phosphoglycerol octadec-11-enoyl <-> H+ + Glycerophosphoglycerol + octadecenoate  (cytosol_0)
   Genes: kb|g.26751.CDS.1407

182. Lysophospholipase L1 (2-acylglycerophosphoglycerol, n-C14:0) (periplasm) (rxn08811_c0), EC 3.1.1.5
   H2O + 1-Acyl-sn-glycero-3-phosphoglycerol tetradecanoyl <-> H+ + Glycerophosphoglycerol + Myristic acid  (cytosol_0)
   Genes: kb|g.26751.CDS.1407

183. Lysophospholipase L1 (2-acylglycerophosphoglycerol, n-C18:1) (periplasm) (rxn08816_c0), EC 3.1.1.5
   H2O + 1-Acyl-sn-glycero-3-phosphoglycerol octadec-11-enoyl <-> H+ + Glycerophosphoglycerol + octadecenoate  (cytosol_0)
   Genes: kb|g.26751.CDS.1407

184. Lysophospholipase L2 (2-acylglycerophosphoglycerol, n-C16:1) (rxn08849_c0), EC 3.1.1.5
   H2O + 2-Acyl-sn-glycero-3-phosphoglycerol hexadec-9-enoyl <-> H+ + Glycerophosphoglycerol + hexadecenoate  (cytosol_0)
   Genes: kb|g.26751.CDS.1407

185. fatty-acid--CoA ligase (hexadecenoate), peroxisomal (rxn09450_c0)
   ATP + CoA + hexadecenoate -> PPi + AMP + Hexadecenoyl-CoA  (cytosol_0)
   Genes: kb|g.26751.CDS.3123 or kb|g.26751.CDS.1096 or kb|g.26751.CDS.1549 or kb|g.26751.CDS.1342 or kb|g.26751.CDS.2034 or kb|g.26751.CDS.992 or kb|g.26751.CDS.3870 or kb|g.26751.CDS.1651 or kb|g.26751.CDS.1136 or kb|g.26751.CDS.2582 or kb|g.26751.CDS.3145 or kb|g.26751.CDS.1582 or kb|g.26751.CDS.1498 or kb|g.26751.CDS.3733 or kb|g.26751.CDS.4754 or kb|g.26751.CDS.2588 or kb|g.26751.CDS.3861 or kb|g.26751.CDS.1598

186. fatty-acid--CoA ligase (octadecenoate) (rxn09448_c0)
   ATP + CoA + octadecenoate <-> PPi + AMP + Octadecenoyl-CoA  (cytosol_0)
   Genes: kb|g.26751.CDS.1549 or kb|g.26751.CDS.1342 or kb|g.26751.CDS.1096 or kb|g.26751.CDS.3123 or kb|g.26751.CDS.1598 or kb|g.26751.CDS.4754 or kb|g.26751.CDS.2588 or kb|g.26751.CDS.3861 or kb|g.26751.CDS.3733 or kb|g.26751.CDS.3145 or kb|g.26751.CDS.1582 or kb|g.26751.CDS.1498 or kb|g.26751.CDS.2582 or kb|g.26751.CDS.3870 or kb|g.26751.CDS.1651 or kb|g.26751.CDS.1136 or kb|g.26751.CDS.2034 or kb|g.26751.CDS.992

187. 1-tetradec-7-enoyl-sn-glycerol 3-phosphate O-acyltransferase (n-C14:1) (rxn08085_c0), EC 2.3.1.51
   H+ + Tetradecenoyl-ACP + 1-tetradec-7-enoyl-sn-glycerol 3-phosphate -> ACP + 1,2-ditetradec-7-enoyl-sn-glycerol 3-phosphate  (cytosol_0)
   Genes: kb|g.26751.CDS.581 or kb|g.26751.CDS.1421 or kb|g.26751.CDS.836

188. diacylglycerol kinase (n-C14:1) (rxn08296_c0), EC 2.7.1.107
   ATP + 1,2-Diacyl-sn-glycerol ditetradec-7-enoyl <-> ADP + 1,2-ditetradec-7-enoyl-sn-glycerol 3-phosphate  (cytosol_0)
   Genes: kb|g.26751.CDS.1508

189. CDP-diacylglycerol synthetase (n-C14:1) (rxn08308_c0), EC 2.7.7.41
   CTP + 1,2-ditetradec-7-enoyl-sn-glycerol 3-phosphate <-> PPi + H+ + CDP-1,2-ditetradec-7-enoylglycerol  (cytosol_0)
   Genes: kb|g.26751.CDS.4610

190. 1-octadecanoyl-sn-glycerol 3-phosphate O-acyltransferase (n-C18:0) (rxn08088_c0), EC 2.3.1.51
   2 H+ + Octadecanoyl-ACP + 1-octadecanoyl-sn-glycerol 3-phosphate -> ACP + 1,2-dioctadecanoyl-sn-glycerol 3-phosphate  (cytosol_0)
   Genes: kb|g.26751.CDS.1421 or kb|g.26751.CDS.581 or kb|g.26751.CDS.836

191. 1-tetradecanoyl-sn-glycerol 3-phosphate O-acyltransferase (n-C12:0) (rxn08083_c0), EC 2.3.1.51
   H+ + Dodecanoyl-ACP + 1-dodecanoyl-sn-glycerol 3-phosphate -> ACP + 1,2-didodecanoyl-sn-glycerol 3-phosphate  (cytosol_0)
   Genes: kb|g.26751.CDS.581 or kb|g.26751.CDS.1421 or kb|g.26751.CDS.836

192. CDP-diacylglycerol synthetase (n-C12:0) (rxn08306_c0), EC 2.7.7.41
   CTP + 1,2-didodecanoyl-sn-glycerol 3-phosphate <-> PPi + H+ + CDP-1,2-didodecanoylglycerol  (cytosol_0)
   Genes: kb|g.26751.CDS.4610

193. diacylglycerol kinase (n-C12:0) (rxn08294_c0), EC 2.7.1.107
   ATP + 1,2-Diacyl-sn-glycerol didodecanoyl <-> ADP + 1,2-didodecanoyl-sn-glycerol 3-phosphate  (cytosol_0)
   Genes: kb|g.26751.CDS.1508

194. 4-methyl-3-oxo-pentanoyl-ACP:NADP+ oxidoreductase (rxn05410_c0), EC 1.1.1.0
   NADPH + H+ + 4-methyl-3-oxo-pentanoyl-ACP <-> NADP + 4-methyl-3-hydroxy-pentanoyl-ACP  (cytosol_0)
   Genes: kb|g.26751.CDS.5133 or kb|g.26751.CDS.3630 or kb|g.26751.CDS.2861 or kb|g.26751.CDS.2324 or kb|g.26751.CDS.3849 or kb|g.26751.CDS.689 or kb|g.26751.CDS.3250 or kb|g.26751.CDS.2873

195. 4-methyl-3-oxo-hexanoyl-ACP:NADP+ oxidoreductase (rxn05360_c0), EC 1.1.1.0
   NADPH + H+ + 4-methyl-3-oxo-hexanoyl-ACP <-> NADP + 4-methyl-3-hydroxy-hexanoyl-ACP  (cytosol_0)
   Genes: kb|g.26751.CDS.2861 or kb|g.26751.CDS.2324 or kb|g.26751.CDS.3849 or kb|g.26751.CDS.3250 or kb|g.26751.CDS.2873 or kb|g.26751.CDS.689 or kb|g.26751.CDS.5133 or kb|g.26751.CDS.3630

196. 4-methyl-3-hydroxy-hexanoyl-ACP hydro-lyase (rxn05361_c0), EC 4.2.1.0
   4-methyl-3-hydroxy-hexanoyl-ACP -> H2O + 4-methyl-trans-hex-2-enoyl-ACP  (cytosol_0)
   Genes: unknown gene

197. 4-methyl-trans-hex-2-enoyl-ACP:NAD+ oxidoreductase (A-specific) (rxn05433_c0), EC 1.3.1.0
   NADH + H+ + 4-methyl-trans-hex-2-enoyl-ACP -> NAD + 4-methyl-hexanoyl-ACP  (cytosol_0)
   Genes: kb|g.26751.CDS.2395

198. 4-methyl-hexanoyl-ACP:malonyl-[acyl-carrier-protein] C-acyltransferase (decarboxylating) (rxn05363_c0), EC 2.3.1.0
   Malonyl-acyl-carrierprotein- + 4-methyl-hexanoyl-ACP -> CO2 + ACP + 6-methyl-3-oxo-octanoyl-ACP  (cytosol_0)
   Genes: (kb|g.26751.CDS.632) and (kb|g.26751.CDS.4623 or kb|g.26751.CDS.1771 or kb|g.26751.CDS.2548)

199. 6-methyl-3-oxo-octanoyl-ACP:NADP+ oxidoreductase (rxn05364_c0), EC 1.1.1.0
   NADPH + H+ + 6-methyl-3-oxo-octanoyl-ACP <-> NADP + 6-methyl-3-hydroxy-octanoyl-ACP  (cytosol_0)
   Genes: kb|g.26751.CDS.3630 or kb|g.26751.CDS.5133 or kb|g.26751.CDS.2324 or kb|g.26751.CDS.3849 or kb|g.26751.CDS.2873 or kb|g.26751.CDS.3250 or kb|g.26751.CDS.689 or kb|g.26751.CDS.2861

200. 6-methyl-3-hydroxy-octanoyl-ACP hydro-lyase (rxn05365_c0), EC 4.2.1.0
   6-methyl-3-hydroxy-octanoyl-ACP -> 6-methyl-trans-oct-2-enoyl-ACP + H2O  (cytosol_0)
   Genes: unknown gene

201. 6-methyl-trans-oct-2-enoyl-ACP:NAD+ oxidoreductase (A-specific) (rxn05434_c0), EC 1.3.1.0
   NADH + H+ + 6-methyl-trans-oct-2-enoyl-ACP -> NAD + 6-methyl-octanoyl-ACP  (cytosol_0)
   Genes: kb|g.26751.CDS.2395

202. 6-methyl-octanoyl-ACP:malonyl-[acyl-carrier-protein] C-acyltransferase (decarboxylating) (rxn05367_c0), EC 2.3.1.0
   Malonyl-acyl-carrierprotein- + 6-methyl-octanoyl-ACP -> CO2 + ACP + 8-methyl-3-oxo-decanoyl-ACP  (cytosol_0)
   Genes: (kb|g.26751.CDS.1771 or kb|g.26751.CDS.4623 or kb|g.26751.CDS.2548) and (kb|g.26751.CDS.632)

203. 8-methyl-3-oxo-decanoyl-ACP:NADP+ oxidoreductase (rxn05368_c0), EC 1.1.1.0
   NADPH + H+ + 8-methyl-3-oxo-decanoyl-ACP <-> NADP + 8-methyl-3-hydroxy-decanoyl-ACP  (cytosol_0)
   Genes: kb|g.26751.CDS.2861 or kb|g.26751.CDS.3849 or kb|g.26751.CDS.2324 or kb|g.26751.CDS.689 or kb|g.26751.CDS.2873 or kb|g.26751.CDS.3250 or kb|g.26751.CDS.5133 or kb|g.26751.CDS.3630

204. 8-methyl-3-hydroxy-decanoyl-ACP hydro-lyase (rxn05369_c0), EC 4.2.1.0
   8-methyl-3-hydroxy-decanoyl-ACP -> H2O + 8-methyl-trans-dec-2-enoyl-ACP  (cytosol_0)
   Genes: unknown gene

205. 8-methyl-trans-dec-2-enoyl-ACP:NAD+ oxidoreductase (A-specific) (rxn05435_c0), EC 1.3.1.0
   NADH + H+ + 8-methyl-trans-dec-2-enoyl-ACP -> NAD + 8-methyl-decanoyl-ACP  (cytosol_0)
   Genes: kb|g.26751.CDS.2395

206. 8-methyl-decanoyl-ACP:malonyl-[acyl-carrier-protein] C-acyltransferase (decarboxylating) (rxn05371_c0), EC 2.3.1.0
   Malonyl-acyl-carrierprotein- + 8-methyl-decanoyl-ACP -> CO2 + ACP + 10-methyl-3-oxo-dodecanoyl-ACP  (cytosol_0)
   Genes: (kb|g.26751.CDS.4623 or kb|g.26751.CDS.1771 or kb|g.26751.CDS.2548) and (kb|g.26751.CDS.632)

207. 10-methyl-3-oxo-dodecanoyl-ACP:NADP+ oxidoreductase (rxn05372_c0), EC 1.1.1.0
   NADPH + H+ + 10-methyl-3-oxo-dodecanoyl-ACP <-> NADP + 10-methyl-3-hydroxy-dodecanoyl-ACP  (cytosol_0)
   Genes: kb|g.26751.CDS.3250 or kb|g.26751.CDS.2873 or kb|g.26751.CDS.689 or kb|g.26751.CDS.3849 or kb|g.26751.CDS.2324 or kb|g.26751.CDS.2861 or kb|g.26751.CDS.3630 or kb|g.26751.CDS.5133

208. 10-methyl-3-hydroxy-dodecanoyl-ACP hydro-lyase (rxn05373_c0), EC 4.2.1.0
   10-methyl-3-hydroxy-dodecanoyl-ACP -> 10-methyl-trans-dodec-2-enoyl-ACP + H2O  (cytosol_0)
   Genes: unknown gene

209. 10-methyl-trans-dodec-2-enoyl-ACP:NAD+ oxidoreductase (A-specific) (rxn05436_c0), EC 1.3.1.0
   NADH + H+ + 10-methyl-trans-dodec-2-enoyl-ACP -> NAD + 10-methyl-dodecanoyl-ACP  (cytosol_0)
   Genes: kb|g.26751.CDS.2395

210. 10-methyl-dodecanoyl-ACP:malonyl-[acyl-carrier-protein] C-acyltransferase (decarboxylating) (rxn05375_c0), EC 2.3.1.0
   Malonyl-acyl-carrierprotein- + 10-methyl-dodecanoyl-ACP -> CO2 + ACP + 12-methyl-3-oxo-tetra-decanoyl-ACP  (cytosol_0)
   Genes: (kb|g.26751.CDS.2548 or kb|g.26751.CDS.1771 or kb|g.26751.CDS.4623) and (kb|g.26751.CDS.632)

211. 12-methyl-3-oxo-tetra-decanoyl-ACP:NADP+ oxidoreductase (rxn05376_c0), EC 1.1.1.0
   NADPH + H+ + 12-methyl-3-oxo-tetra-decanoyl-ACP <-> NADP + 12-methyl-3-hydroxy-tetra-decanoyl-ACP  (cytosol_0)
   Genes: kb|g.26751.CDS.5133 or kb|g.26751.CDS.3630 or kb|g.26751.CDS.2861 or kb|g.26751.CDS.3250 or kb|g.26751.CDS.2873 or kb|g.26751.CDS.689 or kb|g.26751.CDS.3849 or kb|g.26751.CDS.2324

212. 12-methyl-3-hydroxy-tetra-decanoyl-ACP hydro-lyase (rxn05377_c0), EC 4.2.1.0
   12-methyl-3-hydroxy-tetra-decanoyl-ACP -> H2O + 12-methyl-trans-tetra-dec-2-enoyl-ACP  (cytosol_0)
   Genes: unknown gene

213. 12-methyl-trans-tetra-dec-2-enoyl-ACP:NAD+ oxidoreductase (A-specific) (rxn05437_c0), EC 1.3.1.0
   NADH + H+ + 12-methyl-trans-tetra-dec-2-enoyl-ACP -> NAD + 12-methyl-tetra-decanoyl-ACP  (cytosol_0)
   Genes: kb|g.26751.CDS.2395

214. 12-methyl-tetra-decanoyl-ACP:malonyl-[acyl-carrier-protein] C-acyltransferase (decarboxylating) (rxn05379_c0), EC 2.3.1.0
   Malonyl-acyl-carrierprotein- + 12-methyl-tetra-decanoyl-ACP -> CO2 + ACP + 14-methyl-3-oxo-hexa-decanoyl-ACP  (cytosol_0)
   Genes: (kb|g.26751.CDS.4623 or kb|g.26751.CDS.1771 or kb|g.26751.CDS.2548) and (kb|g.26751.CDS.632)

215. 14-methyl-3-oxo-hexa-decanoyl-ACP:NADP+ oxidoreductase (rxn05380_c0), EC 1.1.1.0
   NADPH + H+ + 14-methyl-3-oxo-hexa-decanoyl-ACP <-> NADP + 14-methyl-3-hydroxy-hexa-decanoyl-ACP  (cytosol_0)
   Genes: kb|g.26751.CDS.5133 or kb|g.26751.CDS.3630 or kb|g.26751.CDS.2861 or kb|g.26751.CDS.689 or kb|g.26751.CDS.3250 or kb|g.26751.CDS.2873 or kb|g.26751.CDS.3849 or kb|g.26751.CDS.2324

216. 14-methyl-3-hydroxy-hexa-decanoyl-ACP hydro-lyase (rxn05381_c0), EC 4.2.1.0
   14-methyl-3-hydroxy-hexa-decanoyl-ACP -> H2O + 14-methyl-trans-hexa-dec-2-enoyl-ACP  (cytosol_0)
   Genes: unknown gene

217. 14-methyl-trans-hexa-dec-2-enoyl-ACP:NAD+ oxidoreductase (A-specific) (rxn05438_c0), EC 1.3.1.0
   NADH + H+ + 14-methyl-trans-hexa-dec-2-enoyl-ACP -> NAD + 14-methyl-hexa-decanoyl-ACP  (cytosol_0)
   Genes: kb|g.26751.CDS.2395

218. anteisoheptadecanoyl-lipoteichoic acid synthesis (n=24), linked, N-acetylglucosamine substituted (rxn10311_c0), EC 2.7.8.-
   24 UDP-N-acetylglucosamine + Anteisoheptadecanoyllipoteichoic acid (n=24), linked, unsubstituted <-> 24 UDP + Anteisoheptadecanoyllipoteichoic acid (n=24), linked, N-acetyl-D-glucosamine  (cytosol_0)
   Genes: kb|g.26751.CDS.2640

219. citrate hydroxymutase (rxn00973_c0), EC 4.2.1.3
   Citrate <-> Isocitrate  (cytosol_0)
   Genes: kb|g.26751.CDS.4060

220. DNA replication (rxn13783_c0)
   -> DNA replication  (cytosol_0)
   Genes: (kb|g.26751.CDS.2517) and (kb|g.26751.CDS.1236 or kb|g.26751.CDS.212 or kb|g.26751.CDS.4631) and (kb|g.26751.CDS.3393) and (kb|g.26751.CDS.1078 or kb|g.26751.CDS.1546) and (kb|g.26751.CDS.862) and (kb|g.26751.CDS.4181) and (kb|g.26751.CDS.4341 or kb|g.26751.CDS.52) and (kb|g.26751.CDS.3539 or kb|g.26751.CDS.4907 or kb|g.26751.CDS.1055) and (kb|g.26751.CDS.1095) and (kb|g.26751.CDS.2777 or kb|g.26751.CDS.234) and (kb|g.26751.CDS.1691) and (kb|g.26751.CDS.2907) and (kb|g.26751.CDS.387 or kb|g.26751.CDS.5041) and (kb|g.26751.CDS.3643 or kb|g.26751.CDS.2817 or kb|g.26751.CDS.4680) and (kb|g.26751.CDS.4237) and (kb|g.26751.CDS.1486)

221. ATP:guanidinoethyyl-methyl-phosphate phosphotransferase (rxn03046_c0), EC 2.7.3.7
   ATP + Guanidinoethyl methyl phosphate <-> ADP + H+ + N'-Phosphoguanidinoethyl methyl phosphate  (cytosol_0)
   Genes: kb|g.26751.CDS.598

222. O-Succinylbenzoyl-CoA 1,4-dihydroxy-2-naphthoate-lyase (rxn02898_c0), EC 4.1.3.36
   Succinylbenzoyl-CoA -> CoA + 1-4-Dihydroxy-2-naphthoate  (cytosol_0)
   Genes: kb|g.26751.CDS.4802

223. Deoxylimonate A-ring-lactonohydrolase (rxn06488_c0), EC 3.1.1.46
   H2O + Deoxylimonate <-> H+ + Deoxylimononic acid D-ring-lactone  (cytosol_0)
   Genes: kb|g.26751.CDS.1407

224. succinate dehyrdogenase (rxn10126_c0)
   FADH2 + Ubiquinone-8 -> FAD + H+ + Ubiquinol-8  (cytosol_0)
   Genes: (kb|g.26751.CDS.3082) and (kb|g.26751.CDS.4009)

225. ATP:nucleoside-phosphate phosphotransferase (rxn05814_c0), EC 2.7.4.4
   ATP + Nucleoside phosphate <-> ADP + NDP  (cytosol_0)
   Genes: kb|g.26751.CDS.3467

226. 2,6-dioxo-6-phenylhexanoate:NADP+ delta2-oxidoreductase (rxn02479_c0), EC 1.3.1.40
   NADP + 2,6-Dioxo-6-phenylhexanoate <-> NADPH + H+ + 2,6-Dioxo-6-phenylhexa-3-enoate  (cytosol_0)
   Genes: kb|g.26751.CDS.4441

227. 2C methyl D erythritol 2 4 cyclodiphosphate dehydratase (rxn05293_c0)
   NADH + H+ + 2-C-methyl-D-erythritol2-4-cyclodiphosphate -> H2O + NAD + 1-Hydroxy-2-methyl-2-butenyl 4-diphosphate  (cytosol_0)
   Genes: kb|g.26751.CDS.1743

228. rxn02687 (rxn02687_c0), EC 1.1.1.379, 1.2.1.-
   NAD + (R)-Mandelate <-> NADH + H+ + Benzoylformate  (cytosol_0)
   Genes: kb|g.26751.CDS.377

229. reduced riboflavin NAD oxidoreductase (rxn08521_c0), EC 1.5.1.30, 1.5.1.41
   NADH + 2 H+ + Riboflavin <-> NAD + Reduced riboflavin  (cytosol_0)
   Genes: kb|g.26751.CDS.1741

230. NAD kinase (dTTP) (rxn10060_c0), EC 2.7.1.23
   NAD + TTP <-> NADP + H+ + dTDP  (cytosol_0)
   Genes: kb|g.26751.CDS.2930 or kb|g.26751.CDS.462

231. palmitoyl-lipoteichoic acid synthesis (n=24), linked, N-acetylglucosamine substituted (rxn10307_c0), EC 2.7.8.-
   24 UDP-N-acetylglucosamine + Palmitoyllipoteichoic acid (n=24), linked, unsubstituted <-> 24 UDP + Palmitoyllipoteichoic acid (n=24), linked, N-acetyl-D-glucosamine  (cytosol_0)
   Genes: kb|g.26751.CDS.2640

232. methionyl aminopeptidase (rxn12638_c0)
   H2O + gly-pro-L -> Glycine + L-Proline  (cytosol_0)
   Genes: ((kb|g.26751.CDS.1154 or kb|g.26751.CDS.1906)) or ((kb|g.26751.CDS.163))

233. FACOAL150(anteiso) (rxn05248_c0), EC 6.2.1.3
   ATP + CoA + fa4 -> PPi + AMP + fa4coa  (cytosol_0)
   Genes: kb|g.26751.CDS.3733 or kb|g.26751.CDS.1598 or kb|g.26751.CDS.4754 or kb|g.26751.CDS.2588 or kb|g.26751.CDS.3861 or kb|g.26751.CDS.1651 or kb|g.26751.CDS.1136 or kb|g.26751.CDS.3870 or kb|g.26751.CDS.992 or kb|g.26751.CDS.2034 or kb|g.26751.CDS.1498 or kb|g.26751.CDS.3145 or kb|g.26751.CDS.1582 or kb|g.26751.CDS.2582 or kb|g.26751.CDS.1342 or kb|g.26751.CDS.1549 or kb|g.26751.CDS.1096 or kb|g.26751.CDS.3123

234. anteisopentadecanoyl-lipoteichoic acid synthesis (n=24), linked, N-acetylglucosamine substituted (rxn10314_c0), EC 2.7.8.-
   24 UDP-N-acetylglucosamine + Anteisopentadecanoyllipoteichoic acid (n=24), linked, unsubstituted <-> 24 UDP + Anteisopentadecanoyllipoteichoic acid (n=24), linked, N-acetyl-D-glucosamine  (cytosol_0)
   Genes: kb|g.26751.CDS.2640

235. Biuret amidohydrolase (rxn03848_c0), EC 3.5.1.84
   H2O + H+ + Biuret <-> CO2 + NH3 + Urea  (cytosol_0)
   Genes: kb|g.26751.CDS.2198 or kb|g.26751.CDS.4501

236. D ribose aldose ketose isomerase (rxn00798_c0), EC 5.3.1.20
   D-Ribose <-> D-Ribulose  (cytosol_0)
   Genes: kb|g.26751.CDS.1358

237. NCAIR synthetase and NCAIR mutase (rxn05229_c0)
   ATP + H2CO3 + AIR -> ADP + Phosphate + H+ + 5'-Phosphoribosyl-4-carboxy-5-aminoimidazole  (cytosol_0)
   Genes: (kb|g.26751.CDS.5069) and (kb|g.26751.CDS.4537)

238. 14-methyl-trans-pentadec-2-enoyl-ACP:NAD+ oxidoreductase (A-specific) (rxn05450_c0), EC 1.3.1.0
   NADH + H+ + 14-methyl-trans-pentadec-2-enoyl-ACP -> NAD + 14-methyl-pentadecanoyl-ACP  (cytosol_0)
   Genes: kb|g.26751.CDS.2395

239. 4-amino-5-hydroxymethyl-2-methylpyrimidine synthetase (rxn09997_c0)
   H2O + AIR <-> 0.5 O2 + Phosphate + H+ + Glycolaldehyde + Toxopyrimidine  (cytosol_0)
   Genes: kb|g.26751.CDS.569

240. Undecaprenyl-diphospho-N-acetylmuramoyl-(N-acetylglucosamine)- (rxn03406_c0), EC 6.3.1.2
   ATP + NH3 + Undecaprenyl-diphospho-N-acetylmuramoyl-(N-acetylglucosamine)-L-alanyl-D-glutamyl-L-lysyl-D-alanyl-D-alanine -> ADP + Phosphate + H+ + Undecaprenyl-diphospho-N-acetylmuramoyl-(N-acetylglucosamine)-L-alanyl-D-glutaminyl-L-lysyl-D-alanyl-D-alanine  (cytosol_0)
   Genes: kb|g.26751.CDS.2849